Phenylobacterium-zucineum (paromita98/RECONSTRUCTION-OF-GENOME-SCALE-METABOLIC-MODEL): crotonyl-CoA/ethylmalonyl-CoA/hydroxybutyryl-CoA cycle (engineered)
Organism: Phenylobacterium zucineum
8 reactions and 3 genes.

1. acetyl-CoA:glyoxylate C-acetyltransferase (thioester-hydrolysing, carboxymethyl-forming) (rxn00330_c0), EC 2.3.3.9, 4.1.3.2
   H2O + Glyoxalate + Acetyl-CoA => H+ + CoA + L-Malate  (cytosol)
   Genes: NC_011144_1_3642206_3643801

2. (R)-Methylmalonyl-CoA CoA-carbonylmutase (rxn00602_c0), EC 5.4.99.2
   L-methylmalonyl-CoA <=> Succinyl-CoA  (cytosol)
   Genes: NC_011144_1_1244945_1242816

3. Methylmalonyl-CoA epimerase (rxn01996_c0), EC 5.1.99.1
   L-methylmalonyl-CoA <=> D-methylmalonyl-CoA  (cytosol)

4. acyl-CoA oxidase (octadecanoyl-CoA), peroxisomal (rxn09475_c0), EC 1.3.3.6
   H+ + O2 + strcoa => H2O2 + (2E)-Octadecenoyl-CoA  (cytosol)
   Genes: NC_011144_1_287125_285953

5. acyl-CoA oxidase (hexadecanoyl-CoA), peroxisomal (rxn09476_c0), EC 1.3.3.6
   O2 + Palmitoyl-CoA => H2O2 + (2E)-Hexadecenoyl-CoA  (cytosol)
   Genes: NC_011144_1_287125_285953

6. acyl-CoA oxidase (rxn09477_c0), EC 1.3.3.6
   O2 + Myristoyl-CoA => H2O2 + (2E)-Tetradecenoyl-CoA  (cytosol)
   Genes: NC_011144_1_287125_285953

7. acyl-CoA oxidase (dodecanoyl-CoA), peroxisomal (rxn09478_c0), EC 1.3.3.6
   O2 + Lauroyl-CoA => H2O2 + (2E)-Dodecenoyl-CoA  (cytosol)
   Genes: NC_011144_1_287125_285953

8. acyl-CoA oxidase (decanoyl-CoA), peroxisomal (rxn09479_c0), EC 1.3.3.6
   O2 + Decanoyl-CoA => H2O2 + (2E)-Decenoyl-CoA  (cytosol)
   Genes: NC_011144_1_287125_285953

Genes: NC_011144_1_3642206_3643801, NC_011144_1_1244945_1242816, NC_011144_1_287125_285953